# Cardiolipin Biosynthesis CL(12:0/17:0/18:2(9Z,11Z)/22:0) (SMP0617723)

Organism: Rattus norvegicus
Category: Metabolite Pathway / Metabolic
Propagated by homology from SMP0190918

## Description
Cardiolipin (CL) is an important component of the inner mitochondrial membrane where it constitutes about 20% of the total lipid composition. It is essential for the optimal function of numerous enzymes that are involved in mitochondrial energy metabolism (Wikipedia). Cardiolipin biosynthesis occurs mainly in the mitochondria, but there also exists an alternative synthesis route for CDP-diacylglycerol that takes place in the endoplasmic reticulum. This second route may supplement this pathway. All membrane-localized enzymes are coloured dark green in the image. First, dihydroxyacetone phosphate (or glycerone phosphate) from glycolysis is used by the cytosolic enzyme glycerol-3-phosphate dehydrogenase [NAD(+)] to synthesize sn-glycerol 3-phosphate. Second, the mitochondrial outer membrane enzyme glycerol-3-phosphate acyltransferase esterifies an acyl-group to the sn-1 position of sn-glycerol 3-phosphate to form 1-acyl-sn-glycerol 3-phosphate (lysophosphatidic acid or LPA). Third, the enzyme 1-acyl-sn-glycerol-3-phosphate acyltransferase converts LPA into phosphatidic acid (PA or 1,2-diacyl-sn-glycerol 3-phosphate) by esterifying an acyl-group to the sn-2 position of the glycerol backbone. PA is then transferred to the inner mitochondrial membrane to continue cardiolipin synthesis. Fourth, magnesium-dependent phosphatidate cytidylyltransferase catalyzes the conversion of PA into CDP-diacylglycerol. Fifth, CDP-diacylglycerol--glycerol-3-phosphate 3-phosphatidyltransferase synthesizes phosphatidylglycerophosphate (PGP). Sixth, phosphatidylglycerophosphatase and protein-tyrosine phosphatase dephosphorylates PGP to form phosphatidylglycerol (PG). Last, cardiolipin synthase catalyzes the synthesis of cardiolipin by transferring a phosphatidyl group from a second CDP-diacylglycerol to PG. It requires a divalent metal cation cofactor.

## References
PMID 15057822, PMID 22673903, PMID 15489334, PMID 15632090